One subsystem of AGORA2 Salmonella enterica subsp enterica serovar Agona str 35 H 08, a genome-scale metabolic model of Salmonella enterica subsp enterica serovar Agona str 35 H 08, version 2.01: 9 reactions and 11 genes.

1. 4 hydroxybenzoate carboxy lyase phenol forming
   4-hydroxybenzoate + H+ <=> CO2 + Phenol  (cytosol)
   Genes: SA35_RS14005

2. Aryl dialkyl phosphate hydrolase
   Aryl dialkyl phosphate + H2O <=> Dialkyl phosphate + H+ + Phenol  (cytosol)
   Genes: WP_001079739.1 or SA35_RS12130

3. 4-Nitrophenyl phosphate phosphohydrolase, EC 3.1.3.1, 3.1.3.2, 3.1.3.41
   4-nitrophenyl phosphate(2-) + H2O => H+ + phosphate + 4-Hydroxynitrobenzene, p-Nitrophenol  (cytosol)
   Genes: WP_000217910.1 or WP_000985574.1

4. ATP:anthranilate N-adenylyltransferase
   anthranilate + ATP <=> N-Adenylylanthranilate + Diphosphate  (cytosol)
   Genes: SA35_RS27610

5. 4-aminobenzoate,NADPH:oxygen oxidoreductase (1-hydroxylating, decarboxylating)
   4-Aminobenzoate + 2 H+ + NADPH + O2 => 4-Aminophenol + CO2 + H2O + NADP+  (cytosol)
   Genes: SA35_RS20925

6. 4-aminobenzoate,NADH:oxygen oxidoreductase (1-hydroxylating, decarboxylating)
   4-Aminobenzoate + 2 H+ + NADH + O2 => 4-Aminophenol + CO2 + H2O + NAD+  (cytosol)
   Genes: SA35_RS20925

7. Acylamide aminohydrolase, EC 3.5.1.4
   Benzamide + H2O => benzoate + Ammonium  (cytosol)
   Genes: SA35_RS10015

8. Dihydrophloroglucinol hydrolase
   Dihydrophloroglucinol + H2O <=> 3-Hydroxy-5-oxohexanoate + H+  (cytosol)
   Genes: SA35_RS18060 or WP_001098923.1

9. Mandelonitrile benzaldehyde-lyase
   Benzaldehyde cyanohydrin <=> Benzaldehyde + hydrogen cyanide  (cytosol)
   Genes: WP_001186148.1

Genes: SA35_RS14005, WP_000217910.1, WP_000985574.1, SA35_RS27610, SA35_RS20925, WP_001079739.1, SA35_RS12130, SA35_RS10015, SA35_RS18060, WP_001098923.1, WP_001186148.1

Subsystem: Aminobenzoate degradation